One subsystem of EMBL GEMs Ramlibacter tataouinensis TTB310, a genome-scale metabolic model of Ramlibacter tataouinensis TTB310: 19 reactions and 10 genes.
The model file names no subsystems; reactions are grouped by the subsystem or pathway that their identifiers have in BiGG, VMH, KEGG or MetaCyc, so a group may be only a fragment of its pathway.

reaction | equation | compartment | EC | gene rule | PMID
Acetaldehyde reversible transport | Acetaldehyde [extracellular space] ⇌ Acetaldehyde [cytosol] | several | - | none (spontaneous) | -
2 oxoglutarate reversible transport via symport | 2-Oxoglutarate [extracellular space] + H+ [extracellular space] ⇌ 2-Oxoglutarate [cytosol] + H+ [cytosol] | several | - | WP_013901744.1 | -
Benzoate transport (diffusion) | Benzoate [extracellular space] ⇌ Benzoate [cytosol] | several | - | none (spontaneous) | -
Lysine/Cadaverine antiporter | 1,5-Diaminopentane [cytosol] + H+ [extracellular space] + L-Lysine [extracellular space] → H+ [cytosol] + L-Lysine [cytosol] + 1,5-Diaminopentane [extracellular space] | several | - | - | -
CO2 transporter via diffusion | CO2 [extracellular space] ⇌ CO2 [cytosol] | several | - | none (spontaneous) | -
D lactate transport via proton symport | H+ [extracellular space] + D-Lactate [extracellular space] ⇌ H+ [cytosol] + D-Lactate [cytosol] | several | - | - | -
H2O transport via diffusion | H2O [extracellular space] ⇌ H2O [cytosol] | several | - | none (spontaneous) | -
H2St | Hydrogen sulfide [extracellular space] ⇌ Hydrogen sulfide [cytosol] | several | - | none (spontaneous) | -
Potassium reversible transport  via proton symport | H+ [extracellular space] + Potassium [extracellular space] → H+ [cytosol] + Potassium [cytosol] | several | - | WP_013899884.1 | -
Nicotinic acid transport | Nicotinate [extracellular space] → Nicotinate [cytosol] | several | - | - | -
Sodium proton antiporter  HNA is 11 | Sodium [cytosol] + H+ [extracellular space] → H+ [cytosol] + Sodium [extracellular space] | several | - | WP_013899924.1 or WP_013899926.1 or WP_013900619.1 | -
Ammonia reversible transport | Ammonium [extracellular space] ⇌ Ammonium [cytosol] | several | - | WP_013899441.1 (can also be spontaneous) | -
O2 transport  diffusion | O2 [extracellular space] ⇌ O2 [cytosol] | several | - | none (spontaneous) | -
Phosphate reversible transport via symport | H+ [extracellular space] + Phosphate [extracellular space] ⇌ H+ [cytosol] + Phosphate [cytosol] | several | - | WP_013900524.1 | -
Pantothenate sodium symporter | Sodium [extracellular space] + (R)-Pantothenate [extracellular space] ⇌ Sodium [cytosol] + (R)-Pantothenate [cytosol] | several | - | WP_013902460.1 | -
L proline reversible transport via proton symport | H+ [extracellular space] + L-Proline [extracellular space] ⇌ H+ [cytosol] + L-Proline [cytosol] | several | - | WP_013902460.1 or WP_041675010.1 | -
Putrescine/ornithine antiporter | Ornithine [cytosol] + Putrescine [extracellular space] ⇌ Putrescine [cytosol] + Ornithine [extracellular space] | several | - | WP_013900096.1 | -
Pyridoxine transport via diffusion | Pyridoxine [extracellular space] ⇌ Pyridoxine [cytosol] | several | - | - | -
Xanthosine transport in via proton symport | H+ [extracellular space] + Xanthosine [extracellular space] ⇌ H+ [cytosol] + Xanthosine [cytosol] | several | - | - | -

Subsystem: Transport, extracellular